One subsystem of AGORA2 Escherichia coli MP021552 11, a genome-scale metabolic model of Escherichia coli MP021552 11, version 2.01: 5 reactions and 6 genes.

reaction | equation | compartment | EC | gene rule | PMID
6-phospho-3-hexuloisomerase | D-arabino-6-Phospho-hex-3-ulose <-> D-Fructose 6-phosphate | cytosol | 5.3.1.27 | WP_001149581.1 or ECMP02155211_RS21550 | -
alpha,beta-Dihydroxyethyl-TPP:formaldehyde glycolaldehydetransferase | alpha,beta-Dihydroxyethyl-ThDP + formaldehyde <-> glycerone + H+ + Thiamine diphosphate | cytosol | - | WP_000006815.1 | -
D-Xylulose-5-phosphate:formaldehyde glycolaldehydetransferase | formaldehyde + D-xylulose 5-phosphate(2-) <-> glycerone + Glyceraldehyde 3-phosphate | cytosol | - | WP_000006815.1 | -
formaldehyde dehydrogenase | hydroxymethylglutathione + NAD+ <-> S-formylglutathionate(1-) + H+ + NADH | cytosol | 1.1.1, 1.1.1.284 | ECMP02155211_RS03900 or WP_000842102.1 | -
S-(hydroxymethyl)glutathione:NADP+ oxidoreductase | S-(hydroxymethyl)glutathione(1-) + NADP+ <-> S-formylglutathionate(1-) + H+ + NADPH | cytosol | 1.1.1.284 | WP_000646150.1 or (WP_000842102.1 or ECMP02155211_RS03900) | -

Genes: WP_001149581.1, ECMP02155211_RS21550, WP_000006815.1, ECMP02155211_RS03900, WP_000842102.1, WP_000646150.1

Subsystem: Methane metabolism